Cardiolipin Biosynthesis CL(20:2(11Z,14Z)/18:0/22:6(4Z,7Z,10Z,13Z,16Z,19Z)/16:0) (SMP0238334)

Organism: Homo sapiens
Category: Metabolite Pathway / Metabolic

Summary
Cardiolipin (CL) is an important component of the inner mitochondrial membrane where it constitutes about 20% of the total lipid composition. It is essential for the optimal function of numerous enzymes that are involved in mitochondrial energy metabolism (Wikipedia). Cardiolipin biosynthesis occurs mainly in the mitochondria, but there also exists an alternative synthesis route for CDP-diacylglycerol that takes place in the endoplasmic reticulum. This second route may supplement this pathway. All membrane-localized enzymes are coloured dark green in the image. First, dihydroxyacetone phosphate (or glycerone phosphate) from glycolysis is used by the cytosolic enzyme glycerol-3-phosphate dehydrogenase [NAD(+)] to synthesize sn-glycerol 3-phosphate. Second, the mitochondrial outer membrane enzyme glycerol-3-phosphate acyltransferase esterifies an acyl-group to the sn-1 position of sn-glycerol 3-phosphate to form 1-acyl-sn-glycerol 3-phosphate (lysophosphatidic acid or LPA). Third, the enzyme 1-acyl-sn-glycerol-3-phosphate acyltransferase converts LPA into phosphatidic acid (PA or 1,2-diacyl-sn-glycerol 3-phosphate) by esterifying an acyl-group to the sn-2 position of the glycerol backbone. PA is then transferred to the inner mitochondrial membrane to continue cardiolipin synthesis. Fourth, magnesium-dependent phosphatidate cytidylyltransferase catalyzes the conversion of PA into CDP-diacylglycerol. Fifth, CDP-diacylglycerol--glycerol-3-phosphate 3-phosphatidyltransferase synthesizes phosphatidylglycerophosphate (PGP). Sixth, phosphatidylglycerophosphatase and protein-tyrosine phosphatase dephosphorylates PGP to form phosphatidylglycerol (PG). Last, cardiolipin synthase catalyzes the synthesis of cardiolipin by transferring a phosphatidyl group from a second CDP-diacylglycerol to PG. It requires a divalent metal cation cofactor.

Reactions among these elements
1. Dihydroxyacetone phosphate + NADH => Glycerol 3-phosphate + NAD; enzyme: Glycerol-3-phosphate dehydrogenase [NAD(+)], cytoplasmic (GPD1)
2. Eicosadienoyl-CoA + Glycerol 3-phosphate => Coenzyme A + LysoPA(20:2(11Z,14Z)/0:0); enzyme: Glycerol-3-phosphate acyltransferase (GPAM)

Proteins
Glycerol-3-phosphate dehydrogenase [NAD(+)], cytoplasmic (GPD1, P21695); 1-Acyl-sn-glycerol-3-phosphate acyltransferase epsilon (AGPAT5, Q9NUQ2); Phosphatidate cytidylyltransferase 2 (CDS2, O95674); CDP-diacylglycerol--glycerol-3-phosphate 3-phosphatidyltransferase, mitochondrial (PGS1, Q32NB8); Phosphatidylglycerophosphatase and protein-tyrosine phosphatase 1 (PTPMT1, Q8WUK0); Cardiolipin synthase (CRLS1, Q9UJA2); Glycerol-3-phosphate acyltransferase

Genes in the diagram
GPAM

Metabolites
CDP-DG(22:6(4Z,7Z,10Z,13Z,16Z,19Z)/16:0); Coenzyme A; Cytidine monophosphate; Cytidine triphosphate; Dihydroxyacetone phosphate; Eicosadienoyl-CoA; Glycerol 3-phosphate; Hydrogen Ion; LysoPA(20:2(11Z,14Z)/0:0); NAD; NADH; PA(20:2(11Z,14Z)/18:0); PG(16:0/16:0); Phosphate; Pyrophosphate; Stearoyl-CoA; Water

References
PMID 16678169, PMID 21173190, PMID 22409430, PMID 18238778, PMID 24549054, PMID 7772607, PMID 14702039, PMID 17974005